blankName (saracardoso/Metabolic_Models): Fructose and mannose metabolism
Organism: Homo sapiens
17 reactions and 27 genes.

1. MAR00454, EC 2.7.1.28
   ATP + glyceraldehyde -> ADP + GAP + H+  (cytosol)
   Evidence: PMID 12125098

2. MAR04315, EC 1.1.1.14
   D-glucitol + NAD+ <-> fructose + H+ + NADH  (cytosol)
   Genes: SORD

3. MAR04319, EC 2.7.1.1
   ATP + fructose -> ADP + fructose-6-phosphate + H+  (cytosol)
   Genes: HKDC1 or HK1 or HK2 or HK3
   Evidence: PMID 16906315, 7061426, 7150652, 8717435 Closed in the default model.

4. MAR04297, EC 2.7.1.105
   ATP + fructose-6-phosphate -> ADP + fructose-2,6-bisphosphate + H+  (cytosol)
   Genes: PFKFB4 or PFKFB2 or PFKFB1 or PFKFB3
   Evidence: PMID 7506254, 7688733 Closed in the default model.

5. MAR04706, EC 3.1.3.46, 3.1.3.11
   fructose-2,6-bisphosphate + H2O -> fructose-6-phosphate + Pi  (cytosol)
   Genes: TIGAR or DLX4 or PFKFB4 or PFKFB2 or PFKFB1 or PFKFB3
   Evidence: PMID 11245921, 12379646, 15170386, 15581487, 16316985, 2837207 Closed in the default model.

6. MAR04383, EC 5.3.1.8
   fructose-6-phosphate <-> mannose-6-phosphate  (cytosol)
   Genes: MPI
   Evidence: PMID 10571009, 12231825, 15033941, 2085314, 7702210, 8381960

7. MAR04385, EC 5.4.2.8
   mannose-6-phosphate -> mannose-1-phosphate  (cytosol)
   Genes: POLR3H or PMM1 or PMM2
   Evidence: PMID 10593562, 12889654, 15361947

8. MAR04386, EC 2.7.7.22, 2.7.7.13
   GDP + H+ + mannose-1-phosphate -> GDP-mannose + Pi  (cytosol)
   Genes: GMPPA or RNF123 or GMPPB or AMIGO3
   Evidence: PMID 13876695

9. MAR04399, EC 4.2.1.47
   GDP-mannose -> GDP-4-dehydro-6-deoxy-D-mannose + H2O  (cytosol)
   Genes: GMDS
   Evidence: PMID 9893952

10. MAR04400, EC 1.1.1.271
   GDP-4-dehydro-6-deoxy-D-mannose + H+ + NADH -> GDP-L-fucose + NAD+  (cytosol)
   Genes: GFUS
   Evidence: PMID 10410995, 2428310, 9603974

11. MAR04401, EC 2.7.7.30
   GDP-L-fucose + PPi <-> GTP + H+ + L-fucose-1-phosphate  (cytosol)
   Genes: TNNI3K or FPGT or FPGT-TNNI3K
   Evidence: PMID 5646162, 6251080

12. MAR04402, EC 2.7.1.52
   6-deoxy-L-galactose + ATP <-> ADP + H+ + L-fucose-1-phosphate  (cytosol)
   Genes: FCSK
   Evidence: PMID 12056818, 12413479

13. MAR08768, EC 1.1.1.271
   GDP-4-dehydro-6-deoxy-D-mannose + H+ + NADPH -> GDP-L-fucose + NADP+  (cytosol)
   Genes: GFUS

14. MAR04387, EC 2.7.7.13
   GTP + H+ + mannose-1-phosphate -> GDP-mannose + PPi  (cytosol)
   Genes: GMPPA or GMPPB or AMIGO3
   Evidence: PMID 10025667, 8549746, 9451026 Closed in the default model.

15. MAR04316, EC 1.1.1.21
   D-glucitol + NADP+ <-> glucose + H+ + NADPH  (cytosol)
   Genes: AKR1B1 or AKR1B10

16. MAR04490, EC 2.7.1.1
   ATP + mannose -> ADP + H+ + mannose-6-phosphate  (cytosol)
   Genes: HKDC1 or HK1 or HK2 or HK3
   Evidence: PMID 16906315, 7061426, 7150652, 8717435 Closed in the default model.

17. Aldehyde Reductase, EC 1.1.1.21
   D-glucitol + NAD+ -> glucose + H+ + NADH  (cytosol)
   Evidence: PMID 9537432 Closed in the default model.

Genes: PFKFB4, PFKFB2, PFKFB1, PFKFB3, SORD, AKR1B1, AKR1B10, HKDC1, HK1, HK2, HK3, MPI, POLR3H, PMM1, PMM2, GMPPA, RNF123, GMPPB, AMIGO3, GMDS, GFUS, TNNI3K, FPGT, FPGT-TNNI3K, FCSK, TIGAR, DLX4